AGORA2 Escherichia coli NCCP15658: Tryptophan metabolism
Organism: Escherichia coli NCCP15658
18 reactions and 27 genes.

reaction | equation | compartment | EC | gene rule | PMID
5HLTDL: 5-Hydroxy-L-Tryptophan Decarboxy-Lyase | 5-hydroxy-L-tryptophan + H+ → CO2 + Serotonin | cytosol | 4.1.1.28 | WAI_RS0124300 or WP_001005582.1 | -
5HXKYNDCL: 5-Hydroxykynurenamine Decarboxy-Lyase | 5-hydroxykynurenine + H+ → 5-Hydroxykynurenamine + CO2 | cytosol | 4.1.1.28 | WAI_RS0124300 or WP_001005582.1 | -
ACACT1r: Acetyl Coenzyme A C-Acetyltransferase | 2 Acetyl-CoA ⇌ Acetoacetyl-CoA + CoA | cytosol | 2.3.1.9 | (WAI_RS0115590 or WP_000531969.1 or WAI_RS0123680 or WP_000438736.1) or (WAI_RS0123680 or WAI_RS0115590 or WP_000656027.1 or WAI_RS0118155) | -
ANS: anthranilate synthase | chorismate + L-glutamine → anthranilate + L-glutamate + H+ + Pyruvate | cytosol | 4.1.3.27 | 1169862.3.1730_2_5.peg or 1169862.3.1731_1.peg | -
ANPRT: anthranilate phosphoribosyltransferase | anthranilate + 5-Phospho-alpha-D-ribose 1-diphosphate → Diphosphate + N-(5-Phospho-D-ribosyl)anthranilate | cytosol | 2.4.2.18 | 1169862.3.1730_2_5.peg | -
PRAI: phosphoribosylanthranilate isomerase | N-(5-Phospho-D-ribosyl)anthranilate ⇌ 1-(2-Carboxyphenylamino)-1-deoxy-D-ribulose 5-phosphate | cytosol | 5.3.1.24 | 1169862.3.1729_9_6.peg | -
IGPS: indole-3-glycerol-phosphate synthase | 1-(2-Carboxyphenylamino)-1-deoxy-D-ribulose 5-phosphate + H+ → C-(3-Indolyl)-glycerol 3-phosphate + CO2 + H2O | cytosol | 4.1.1.48 | 1169862.3.1729_9_6.peg | -
TRPS1: tryptophan synthase (indoleglycerol phosphate) | C-(3-Indolyl)-glycerol 3-phosphate + L-serine → Glyceraldehyde 3-phosphate + H2O + L-tryptophan | cytosol | 4.2.1.20 | 1169862.3.1727_10.peg or 1169862.3.1728_11.peg | -
TRPS3r: (1S,2R)-1-C-(indol-3-yl)glycerol 3-phosphate | C-(3-Indolyl)-glycerol 3-phosphate ⇌ Glyceraldehyde 3-phosphate + Indole | cytosol | 4.2.1.20 | (WAI_RS0108505 and WAI_RS0108500) or WAI_RS0102105 | -
TRPS2: tryptophan synthase (indole) | Indole + L-serine → H2O + L-tryptophan | cytosol | 4.2.1.122, 4.2.1.20 | (WAI_RS0108500 and WAI_RS0108505) or WAI_RS0102105 | -
LTDCL: L-Tryptophan Decarboxy-Lyase | H+ + L-tryptophan → CO2 + Tryptamine | cytosol | 4.1.1.28 | WAI_RS0124300 or WP_001005582.1 | -
L_TRPCOO: Tryptophan 2-monooxygenase | O2 + L-tryptophan → CO2 + H2O + Indole-3-acetamide | cytosol | 1.13.12.3 | - | -
TRPAS2i: Tryptophanase (L-tryptophan) irreversible | H2O + L-tryptophan → Indole + Ammonium + Pyruvate | cytosol | - | - | -
ANS2: anthranilate synthase 2 | chorismate + Ammonium → anthranilate + H2O + H+ + Pyruvate | cytosol | 4.1.3.27 | (WAI_RS0108520 and WAI_RS0108515) or (WP_000052201.1 or WAI_RS0101915) | -
FEDHPNTOR: 5-(2-Formylethyl)-4,6-dihydroxypicolinate: NADP+ Oxidoreductase | 5-(beta-Formylethyl)-4,6-dihydroxypicolinate + H2O + NADP+ ⇌ 5-(beta-Carboxyethyl)-4,6-dihydroxypicolinate + 2 H+ + NADPH | cytosol | - | WP_000799956.1 or WAI_RS0121070 | -
FEDHPOR: 5-(2-Formylethyl)-4,6-dihydroxypicolinate: NAD+ Oxidoreductase | 5-(beta-Formylethyl)-4,6-dihydroxypicolinate + H2O + NAD+ ⇌ 5-(beta-Carboxyethyl)-4,6-dihydroxypicolinate + 2 H+ + NADH | cytosol | - | WP_000799956.1 or WAI_RS0121070 | -
HMR_4227: Catalase | 2 3-hydroxyanthranilate + 4 O2 → Cinnavalininate + 2 Hydrogen peroxide + 4 H+ + 2 superoxide | cytosol | 1.11.1.6 | WAI_RS0111145 or WP_000488340.1 or WAI_RS0124235 or WAI_RS0127085 | -
PCLAD: Picolinic Acid Decarboxylase | cis,cis-2-amino-3-(3-oxoprop-1-enyl)but-2-enedioate + H+ → 2-aminomuconate 6-semialdehyde(1-) + CO2 | cytosol | 4.1.1.45 | WP_001301499.1 | -